Histidine metabolism in Prevotella dentalis DSM 3688
Subsystem of 908937.9 (emmamglass/PATHGENN), a genome-scale metabolic model of Prevotella dentalis DSM 3688. It holds 10 reactions and 10 genes.
The model file names no subsystems; reactions are grouped by the subsystem or pathway that their identifiers have in BiGG, VMH, KEGG or MetaCyc, so a group may be only a fragment of its pathway.
Gene identifiers with a prefix, such as pdt:Prede_0672, appear to be sequence matches in KEGG and can belong to other species.

1. Phosphoribosyladenosine Triphosphate:Pyrophosphate Phosphoribosyltransferase (rxn19213_c), EC 2.4.2.17
   ATP + PRPP -> PPi + H+ + Phosphoribosyl-ATP  (cytosol)
   Genes: pdt:Prede_0672

2. Phosphoribosyl-Atp Pyrophosphatase (rxn19898_c), EC 3.6.1.31
   Phosphoribosyl-ATP + H2O -> Phosphoribosyl-AMP + PPi + 2 H+  (cytosol)
   Genes: pdt:Prede_0594 or vff:VITFI_CDS0187

3. 1-(5-phospho-D-ribosyl)-AMP 1,6-hydrolase (rxn30697_c), EC 3.5.4.19
   H2O + Phosphoribosyl-AMP <-> phosphoribosylformiminoaicar-phosphate  (cytosol)
   Genes: pdt:Prede_0594 or vff:VITFI_CDS0187

4. 1-(5-Phosphoribosyl)-5-[(5-Phosphoribosylamino)Methylideneamino]Imidazole-4-Carboxamide Ketol-Isomerase (rxn20608_c), EC 5.3.1.16
   phosphoribosylformiminoaicar-phosphate <-> phosphoribulosylformimino-AICAR-phosphate  (cytosol)
   Genes: pdt:Prede_0592

5. GLUTAMIDOTRANS-RXN (rxn19830_c), EC 2.4.2.-, 4.1.3.-, 4.3.2.10
   phosphoribulosylformimino-AICAR-phosphate + L-Glutamine -> L-Glutamate + H+ + D-erythro-imidazol-glycerol-phosphate + AICAR  (cytosol)
   Genes: pdt:Prede_0591 or pdt:Prede_0593

6. 5-Amino-2-oxopentanoate:2-oxoglutarate aminotransferase (rxn38148_c), EC 2.6.1.9
   L-Glutamate + imidazole acetol-phosphate <-> 2-Oxoglutarate + L-histidinol-phosphate  (cytosol)
   Genes: pdt:Prede_0674

7. HISTIDPHOS-RXN (rxn30698_c), EC 3.1.3.15
   L-histidinol-phosphate + H2O -> L-Histidinol + Phosphate  (cytosol)
   Genes: pdt:Prede_1796

8. Histidinol dehydrogenase (rxn19896_c), EC 1.1.1.23
   NAD + L-Histidinol <-> NADH + H+ + L-Histidinal  (cytosol)
   Genes: pdt:Prede_0673 or tpi:TREPR_3204

9. Histidinal dehydrogenase (rxn19892_c), EC 1.1.1.23
   L-Histidinal + H2O + NAD <-> L-Histidine + NADH + 2 H+  (cytosol)
   Genes: pdt:Prede_0673 or tpi:TREPR_3204

10. D-erythro-1-(Imidazol-4-yl)glycerol 3-phosphate hydro-lyase (rxn30708_c), EC 4.2.1.19
   D-erythro-imidazol-glycerol-phosphate -> imidazole acetol-phosphate + H2O  (cytosol)
   Genes: pdt:Prede_1796